2-methylcitrate cycle I in Isoalcanivorax pacificus
Subsystem of Alcanivorax-pacificus (paromita98/RECONSTRUCTION-OF-GENOME-SCALE-METABOLIC-MODEL), a genome-scale metabolic model of Isoalcanivorax pacificus. It holds 8 reactions and 8 genes.

reaction | equation | compartment | EC | gene rule | PMID
rxn00289_c0: (2S,3R)-3-hydroxybutane-1,2,3-tricarboxylate pyruvate-lyase (succinate-forming) | Methylisocitrate <-> Pyruvate + Succinate | cytosol | 4.1.3.30 | NZ_CP004387_1_2126603_2125719 | -
rxn09402_c0: methyisocitrate lyase, mitochondrial | 2-Methylcitrate <-> Pyruvate + Succinate | cytosol | 4.1.3.30 | NZ_CP004387_1_2126603_2125719 | -
rxn00674_c0: Propanoate:CoA ligase (AMP-forming) | ATP + CoA + Propionate -> PPi + H+ + AMP + Propionyl-CoA | cytosol | 6.2.1.17 | NZ_CP004387_1_3467316_3469235 or NZ_CP004387_1_3580143_3582077 | -
rxn00679_c0: propanoyl-CoA:oxaloacetate C-propanoyltransferase (thioester-hydrolysing, 1-carboxyethyl-forming) | H2O + Oxaloacetate + Propionyl-CoA -> H+ + CoA + 2-Methylcitrate | cytosol | 2.3.3.5, 4.1.3.31 | NZ_CP004387_1_2125615_2124545 | -
rxn03060_c0: 2-Hydroxybutane-1,2,3-tricarboxylate hydro-lyase | 2-Methylcitrate <-> H2O + cis-2-Methylaconitate | cytosol | 4.2.1.79 | NZ_CP004387_1_2120549_2119074 | -
rxn03061_c0: (2S,3R)-3-Hydroxybutane-1,2,3-tricarboxylate hydro-lyase | Methylisocitrate <-> H2O + cis-2-Methylaconitate | cytosol | 4.2.1.99 | NZ_CP004387_1_1308599_1305861 or NZ_CP004387_1_2124448_2121875 or NZ_CP004387_1_2207663_2210260 | -
rxn00986_c0: ATP:propanoate adenylyltransferase | ATP + Propionate -> PPi + Propionyladenylate | cytosol | 6.2.1.17 | NZ_CP004387_1_3467316_3469235 or NZ_CP004387_1_3580143_3582077 | -
rxn00675_c0: Propionyladenylate:CoA propionyltransferase | CoA + Propionyladenylate -> H+ + AMP + Propionyl-CoA | cytosol | 6.2.1.17 | NZ_CP004387_1_3467316_3469235 or NZ_CP004387_1_3580143_3582077 | -